A KEGG organism pathway
Organism: Blochmannia endosymbiont of Polyrhachis (Hedomyrma) turneri 675 (Prokaryotes > Bacteria > Enterobacteria > Blochmanniella)
Derived from the reference map by orthology, which does not show that the pathway is active here.

[Reaction sequence 1 (genes listed for only part of it)]
1. D-Erythrose 4-phosphate <=> 4-Phospho-D-erythronate. Reaction R01825. No gene is listed for this step.
2. 4-Phospho-D-erythronate <=> 2-Oxo-3-hydroxy-4-phosphobutanoate. 4-Phospho-D-erythronate + NAD+ <=> 2-Oxo-3-hydroxy-4-phosphobutanoate + NADH + H+ (R04210, EC 1.1.1.290). Catalysed by erythronate-4-phosphate dehydrogenase: pdxB (BTURN675_492).
3. 2-Oxo-3-hydroxy-4-phosphobutanoate <=> O-Phospho-4-hydroxy-L-threonine. O-Phospho-4-hydroxy-L-threonine + 2-Oxoglutarate <=> 2-Oxo-3-hydroxy-4-phosphobutanoate + L-Glutamate (R05085, EC 2.6.1.52). Catalysed by phosphoserine aminotransferase: serC (BTURN675_373).
4. O-Phospho-4-hydroxy-L-threonine => 2-Amino-3-oxo-4-phosphonooxybutyrate. O-Phospho-4-hydroxy-L-threonine + NAD+ <=> 2-Amino-3-oxo-4-phosphonooxybutyrate + NADH + H+ (R05681, EC 1.1.1.262). Catalysed by 4-hydroxythreonine-4-phosphate dehydrogenase: pdxA (BTURN675_121).
5. 2-Amino-3-oxo-4-phosphonooxybutyrate => 3-Amino-2-oxopropyl phosphate. 2-Amino-3-oxo-4-phosphonooxybutyrate <=> 3-Amino-2-oxopropyl phosphate + CO2 (R07406, EC 1.1.1.262). Catalysed by 4-hydroxythreonine-4-phosphate dehydrogenase: pdxA.
6. 3-Amino-2-oxopropyl phosphate => Pyridoxine phosphate. 3-Amino-2-oxopropyl phosphate + 1-Deoxy-D-xylulose 5-phosphate <=> Pyridoxine phosphate + Orthophosphate + 2 H2O (R05838, EC 2.6.99.2). Catalysed by pyridoxine 5-phosphate synthase: pdxJ (BTURN675_537).
7. Pyridoxine phosphate => Pyridoxal phosphate. Pyridoxine phosphate + Oxygen <=> Hydrogen peroxide + Pyridoxal phosphate (R00278, EC 1.4.3.5). Catalysed by pyridoxamine 5'-phosphate oxidase: pdxH (BTURN675_361).

[Further reactions]
- O-Phospho-4-hydroxy-L-threonine => 4-Hydroxy-L-threonine. O-Phospho-4-hydroxy-L-threonine + H2O <=> 4-Hydroxy-L-threonine + Orthophosphate (R05086, EC 4.2.3.1). Catalysed by threonine synthase: thrC (BTURN675_108).
- Pyridoxine <=> Pyridoxal. Pyridoxine + Oxygen <=> Pyridoxal + Hydrogen peroxide (R01711, EC 1.4.3.5). Catalysed by pyridoxamine 5'-phosphate oxidase: pdxH.
- Pyridoxamine phosphate => Pyridoxal phosphate. Pyridoxamine phosphate + H2O + Oxygen <=> Pyridoxal phosphate + Ammonia + Hydrogen peroxide (R00277, EC 1.4.3.5). Catalysed by pyridoxamine 5'-phosphate oxidase: pdxH.
- Pyridoxamine <=> Pyridoxal. Pyridoxamine + H2O + Oxygen <=> Pyridoxal + Ammonia + Hydrogen peroxide (R01710, EC 1.4.3.5). Catalysed by pyridoxamine 5'-phosphate oxidase: pdxH.

Name of this pathway: Vitamin B6 metabolism - Blochmannia endosymbiont of Polyrhachis (Hedomyrma) turneri 675
KEGG pathway bed00750
Class: Metabolism > Metabolism of cofactors and vitamins
